Lactobacillus acetotolerans strain UBA5427 (Tjmoutinho/Lactobacillus): Purine metabolism
Organism: Lactobacillus acetotolerans
29 reactions and 22 genes.
The model file names no subsystems; reactions are grouped by the subsystem or pathway that their identifiers have in BiGG, VMH, KEGG or MetaCyc, so a group may be only a fragment of its pathway.

1. ATP phosphohydrolase (protein-secreting) (rxn00062_c), EC 3.6.1.15, 3.6.1.3, 3.6.1.5
   H2O + ATP → ADP + Phosphate + H+  (cytosol)
   Genes: 1600_._25_._peg_._1351

2. guanosine-3',5'-bis(diphosphate) 3'-diphosphohydrolase (rxn00242_c), EC 3.1.7.2
   H2O + Guanosine 3',5'-bis(diphosphate) → PPi + GDP  (cytosol)
   Genes: 1600_._25_._peg_._1119

3. ATP:AMP phosphotransferase (rxn00097_c), EC 2.7.4.3
   ATP + AMP + H+ ⇌ 2 ADP  (cytosol)
   Genes: 1600_._25_._peg_._214

4. ATP:deoxyguanosine 5'-phosphotransferase (rxn01444_c), EC 2.7.1.113
   ATP + Deoxyguanosine ⇌ ADP + H+ + dGMP  (cytosol)
   Genes: ((1600_._25_._peg_._896 or 1600_._25_._peg_._897) and (1600_._25_._peg_._896 or 1600_._25_._peg_._897)) or (1600_._25_._peg_._896 or 1600_._25_._peg_._897)

5. ATP:(d)GMP phosphotransferase (rxn01509_c), EC 2.7.4.12, 2.7.4.8
   ATP + H+ + dGMP ⇌ ADP + dGDP  (cytosol)
   Genes: 1600_._25_._peg_._1108 or 1600_._25_._peg_._1108

6. Adenosine ribohydrolase (rxn00927_c), EC 3.2.2.1, 3.2.2.7, 3.2.2.8
   H2O + Adenosine ⇌ D-Ribose + Adenine  (cytosol)
   Genes: 1600_._25_._peg_._778

7. Xanthosine ribohydrolase (rxn01545_c), EC 3.2.2.1, 3.2.2.8
   H2O + Xanthosine ⇌ D-Ribose + XAN  (cytosol)
   Genes: 1600_._25_._peg_._778

8. Inosine ribohydrolase (rxn01299_c), EC 3.2.2.1, 3.2.2.2, 3.2.2.8
   H2O + Inosine ⇌ D-Ribose + HYXN  (cytosol)
   Genes: 1600_._25_._peg_._778

9. Guanosine ribohydrolase (rxn01226_c), EC 3.2.2.1, 3.2.2.8
   H2O + Guanosine ⇌ D-Ribose + Guanine  (cytosol)
   Genes: 1600_._25_._peg_._778

10. GMP:diphosphate 5-phospho-alpha-D-ribosyltransferase (rxn00915_c), EC 2.4.2.22, 2.4.2.7, 2.4.2.8
   PRPP + Guanine → PPi + H+ + GMP  (cytosol)
   Genes: 1600_._25_._peg_._695

11. inosine-5'-phosphate:NADP+ oxidoreductase (aminating) (rxn00837_c), EC 1.6.6.8, 1.7.1.7
   NADPH + 2 H+ + GMP → NADP + NH3 + IMP  (cytosol)
   Genes: 1600_._25_._peg_._1279

12. IMP:L-aspartate ligase (GDP-forming) (rxn00838_c), EC 6.3.4.4
   GTP + L-Aspartate + IMP → Phosphate + GDP + 2 H+ + Adenylosuccinate  (cytosol)
   Genes: 1600_._25_._peg_._1278

13. N6-(1,2-dicarboxyethyl)AMP AMP-lyase (fumarate-forming) (rxn00800_c), EC 4.3.2.2
   Adenylosuccinate ⇌ AMP + Fumarate  (cytosol)
   Genes: 1600_._25_._peg_._1277 or 1600_._25_._peg_._1277

14. 1-(5'-Phosphoribosyl)-5-amino-4-(N-succinocarboxamide)-imidazole AMP-lyase (rxn03136_c), EC 4.3.2.2
   SAICAR ⇌ H+ + Fumarate + AICAR  (cytosol)
   Genes: 1600_._25_._peg_._1277 or 1600_._25_._peg_._1277

15. IMP:NAD+ oxidoreductase (rxn00834_c), EC 1.1.1.205
   H2O + NAD + IMP ⇌ NADH + H+ + XMP  (cytosol)
   Genes: 1600_._25_._peg_._870

16. ATP:GMP phosphotransferase (rxn00239_c), EC 2.7.4.8
   ATP + H+ + GMP ⇌ ADP + GDP  (cytosol)
   Genes: 1600_._25_._peg_._1108 or 1600_._25_._peg_._1108

17. IMP:diphosphate phospho-D-ribosyltransferase (rxn00836_c), EC 2.4.2.8
   PRPP + HYXN → PPi + H+ + IMP  (cytosol)
   Genes: 1600_._25_._peg_._695

18. XMP:pyrophosphate phosphoribosyltransferase (rxn01544_c), EC 2.4.2.22, 2.4.2.8
   PRPP + XAN → PPi + H+ + XMP  (cytosol)
   Genes: 1600_._25_._peg_._695 or 1600_._25_._peg_._2

19. AMP:diphosphate phospho-D-ribosyltransferase (rxn00139_c), EC 2.4.2.7, 2.4.2.8
   PRPP + Adenine → PPi + AMP + H+  (cytosol)
   Genes: 1600_._25_._peg_._387

20. ADPribose ribophosphohydrolase (rxn00775_c), EC 3.6.1.-, 3.6.1.13, 3.6.1.21
   H2O + ADPribose → AMP + 2 H+ + ribose-5-phosphate  (cytosol)
   Genes: 1600_._25_._peg_._1273 or 1600_._25_._peg_._73

21. ATP:deoxyadenosine 5'-phosphotransferase (rxn01508_c), EC 2.7.1.76
   ATP + Deoxyadenosine ⇌ ADP + H+ + dAMP  (cytosol)
   Genes: (1600_._25_._peg_._896 or 1600_._25_._peg_._897) and (1600_._25_._peg_._896 or 1600_._25_._peg_._897)

22. ATP:dAMP phosphotransferase (rxn01127_c), EC 2.7.4.11, 2.7.4.3
   ATP + H+ + dAMP ⇌ ADP + dADP  (cytosol)
   Genes: 1600_._25_._peg_._214

23. ATP:GTP 3'-diphosphotransferase (rxn00303_c), EC 2.7.6.5
   ATP + GTP ⇌ AMP + 2 H+ + Guanosine 5'-triphosphate,3'-diphosphate  (cytosol)
   Genes: 1600_._25_._peg_._1119 or (1600_._25_._peg_._728 or 1600_._25_._peg_._950)

24. ATP diphosphate-lyase (cyclizing; 3',5'-cyclic-AMP-forming) (rxn00065_c), EC 4.6.1.1
   ATP → PPi + H+ + cAMP  (cytosol)
   Genes: 1600_._25_._peg_._727 or 1600_._25_._peg_._727

25. 2',3'-Cyclic AMP 3'-nucleotidohydrolase (rxn02521_c), EC 3.1.4.16
   H2O + 2',3'-Cyclic AMP → H+ + 3'-AMP  (cytosol)
   Genes: 1600_._25_._peg_._421

26. 2',3'-Cyclic GMP 3'-nucleotidohydrolase (rxn03483_c), EC 3.1.4.16
   H2O + 2',3'-Cyclic GMP → H+ + Gp  (cytosol)
   Genes: 1600_._25_._peg_._421

27. ATP:adenosine 5'-phosphotransferase (rxn00134_c), EC 2.7.1.20, 2.7.1.74
   ATP + Adenosine ⇌ ADP + AMP + H+  (cytosol)
   Genes: 1600_._25_._peg_._692

28. 5-Hydroxyisourate amidohydrolase (rxn04453_c), EC 3.5.2.17
   H2O + 5-Hydroxyisourate → H+ + 5-Hydroxy-2-oxo-4-ureido-2,5-dihydro-1H-imidazole-5-carboxylate  (cytosol)
   Genes: 1600_._25_._peg_._176

29. rxn04457 (rxn04457_c)
   5-Hydroxy-2-oxo-4-ureido-2,5-dihydro-1H-imidazole-5-carboxylate → CO2 + (R)-Allantoin  (cytosol)

Genes: 1600_._25_._peg_._695, 1600_._25_._peg_._1351, 1600_._25_._peg_._1277, 1600_._25_._peg_._1119, 1600_._25_._peg_._1279, 1600_._25_._peg_._214, 1600_._25_._peg_._896, 1600_._25_._peg_._897, 1600_._25_._peg_._778, 1600_._25_._peg_._387, 1600_._25_._peg_._1278, 1600_._25_._peg_._1108, 1600_._25_._peg_._2, 1600_._25_._peg_._1273, 1600_._25_._peg_._73, 1600_._25_._peg_._728, 1600_._25_._peg_._950, 1600_._25_._peg_._727, 1600_._25_._peg_._421, 1600_._25_._peg_._870, 1600_._25_._peg_._692, 1600_._25_._peg_._176